# Degradation of aromatic compounds - Pseudoalteromonas xiamenensis
KEGG pathway pxi01220
Organism: Pseudoalteromonas xiamenensis (Prokaryotes > Bacteria > other Gammaproteobacteria > Pseudoalteromonas)
Genes are placed on KEGG's reference pathway by orthology. The organism may not use every step.
Class: Pathway map

[Reactions]
- 2-Hydroxymuconate <=> gamma-Oxalocrotonate (R03966, EC 5.3.2.6). Catalysed by 4-oxalocrotonate tautomerase: J5O05_01760, J5O05_08205.
- 2-Hydroxy-5-methyl-cis,cis-muconate <=> 2-Oxo-5-methyl-cis-muconate (R05389, EC 5.3.2.6). Catalysed by 4-oxalocrotonate tautomerase: J5O05_01760, J5O05_08205.
- trans-Cinnamate => cis-3-(3-Carboxyethenyl)-3,5-cyclohexadiene-1,2-diol. trans-Cinnamate + Oxygen + NADH + H+ <=> cis-3-(3-Carboxyethenyl)-3,5-cyclohexadiene-1,2-diol + NAD+ (R06783, EC 1.14.12.19). Catalysed by 3-phenylpropionate/trans-cinnamate dioxygenase ferredoxin reductase component: J5O05_08160.
- 5-Carboxymethyl-2-hydroxymuconate <=> 5-Carboxy-2-oxohept-3-enedioate (R04379, EC 5.3.3.10). Catalysed by 5-carboxymethyl-2-hydroxymuconate isomerase: J5O05_06685.
- Phenol => 4-Hydroxybenzoate. 4-Hydroxybenzoate <=> Phenol + CO2 (R01238, EC 4.1.1.61). Catalysed by flavin prenyltransferase: J5O05_11975.
- Phenylpropanoate => cis-3-(Carboxy-ethyl)-3,5-cyclo-hexadiene-1,2-diol. Phenylpropanoate + Oxygen + NADH + H+ <=> cis-3-(Carboxy-ethyl)-3,5-cyclo-hexadiene-1,2-diol + NAD+ (R06782, EC 1.14.12.19). Catalysed by 3-phenylpropionate/trans-cinnamate dioxygenase ferredoxin reductase component: J5O05_08160.
- 1-Hydroxymethylnaphthalene => 1-Naphthaldehyde. 1-Hydroxymethylnaphthalene + NAD+ <=> 1-Naphthaldehyde + NADH + H+ (R06917, EC 1.1.1.1). Catalysed by S-(hydroxymethyl)glutathione dehydrogenase / alcohol dehydrogenase: J5O05_21245.
- (2-Naphthyl)methanol => 2-Naphthaldehyde. (2-Naphthyl)methanol + NAD+ <=> 2-Naphthaldehyde + NADH + H+ (R06927, EC 1.1.1.1). Catalysed by S-(hydroxymethyl)glutathione dehydrogenase / alcohol dehydrogenase: J5O05_21245.
